One subsystem of S1SBMLmodel (csiharath/Mitocore_Calpainopathy), a genome-scale metabolic model of Homo sapiens: 19 reactions.

1. r0899 Beta-alanine
   beta-Alanine [cytosol] => beta-Alanine [external] Closed in the default model.

2. FE2t iron (II) transport
   Fe2 [external] <=> Fe2 [cytosol]

3. H2Ot H2O transport via diffusion
   H2O [external] <=> H2O [cytosol]

4. Hct MitoCore Proton escape - cytosolic
   H [external] <=> H [cytosol]

5. Hmt MitoCore Proton escape - mitochondrial
   H [external] <=> H [mitochondrion]

6. SO3t MitoCore Sulfite
   Sulfite [external] <=> Sulfite [cytosol]

7. TSULt MitoCore Thiosulfate
   Thiosulfate [external] <=> Thiosulfate [cytosol]

8. r0940 hydrogen sulfide
   Hydrogen sulfide [cytosol] <=> Hydrogen sulfide [external]

9. CYANt Cyanide transport via diffusion (extracellular to cytosol)
   Cyanide ion [external] <=> Cyanide ion [cytosol]

10. TCYNTt Thiocyanate
   Thiocyanate [cytosol] <=> Thiocyanate [external]

11. r1423 Phosphate facilitated diffusion
   Orthophosphate [cytosol] <=> Orthophosphate [external]

12. FORt MitoCore Formate
   Formate [cytosol] => Formate [external]

13. FOLt MitoCore Folate
   Folate [external] => Folate [cytosol]

14. NADHt MitoCore NADH pool
   NADH [external] => NADH [cytosol] Closed in the default model.

15. NADt MitoCore NAD+ pool
   NAD [external] => NAD [cytosol] Closed in the default model.

16. NADHtm MitoCore NADH pool mitochondrial
   NADH [external] => NADH [mitochondrion] Closed in the default model.

17. NADtm MitoCore NAD+ pool mitochondrial
   NAD [external] => NAD [mitochondrion] Closed in the default model.

18. COt CO transporter via diffusion
   CO [cytosol] <=> CO [external]

19. NOt NO transport (diffusion)
   Nitric oxide [external] <=> Nitric oxide [cytosol]

Subsystem: Boundary Conditions - Misc